C_beijerinckii_791 (DriesClose/Validation-PaRMMoSaHN), a genome-scale metabolic model of an organism or community that the file does not name: subsystems with one or two reactions (part 5 of 5)

acyl carrier protein metabolism
- CoA + apo-ACP <=> H+ + Adenosine 3-5-bisphosphate + ACP in the cytosol. CoA:apo-[acyl-carrier-protein] pantetheinephosphotransferase (EC 2.7.8.7), encoded by HFBJIN_24795.

petrobactin biosynthesis
- CoA + apo-ACP <=> H+ + Adenosine 3-5-bisphosphate + ACP in the cytosol. CoA:apo-[acyl-carrier-protein] pantetheinephosphotransferase (EC 2.7.8.7), encoded by HFBJIN_24795.

FD-NADH-OXIDO
- H+ + NAD + 2 Reduced rubredoxin <=> NADH + 2 Oxidized rubredoxin in the cytosol. Rubredoxin:NAD+ oxidoreductase (EC 1.18.1.3), no gene assigned.
- H+ + NAD + 2 Reducedferredoxin => NADH + 2 Oxidizedferredoxin in the cytosol. Ferredoxin:NAD oxidoreductase (EC 1.18.1.3), encoded by HFBJIN_22825.

NADH to cytochrome bo oxidase electron transfer II
- H+ + NADH + Q => NAD + QH2 in the cytosol. NADH:ubiquinone oxidoreductase (EC 7.1.1.2, 1.6.5.3), encoded by (HFBJIN_12790 and HFBJIN_15510 and HFBJIN_15515 and HFBJIN_15520 and HFBJIN_15540 and HFBJIN_20885) or HFBJIN_11105.

NADH to cytochrome bd oxidase electron transfer II
- H+ + NADH + Q => NAD + QH2 in the cytosol. NADH:ubiquinone oxidoreductase (EC 7.1.1.2, 1.6.5.3), encoded by (HFBJIN_12790 and HFBJIN_15510 and HFBJIN_15515 and HFBJIN_15520 and HFBJIN_15540 and HFBJIN_20885) or HFBJIN_11105.

nitrate reduction VIIIb (dissimilatory)
- H+ + NADH + Q => NAD + QH2 in the cytosol. NADH:ubiquinone oxidoreductase (EC 7.1.1.2, 1.6.5.3), encoded by (HFBJIN_12790 and HFBJIN_15510 and HFBJIN_15515 and HFBJIN_15520 and HFBJIN_15540 and HFBJIN_20885) or HFBJIN_11105.

menaquinol-4 biosynthesis II
- H+ + NADH + Q => NAD + QH2 in the cytosol. NADH:ubiquinone oxidoreductase (EC 7.1.1.2, 1.6.5.3), encoded by (HFBJIN_12790 and HFBJIN_15510 and HFBJIN_15515 and HFBJIN_15520 and HFBJIN_15540 and HFBJIN_20885) or HFBJIN_11105.

protein citrullination
- H2O + L-Arginyl-protein <=> NH3 + Protein L-citrulline in the cytosol. Protein arginine iminohydrolase (EC 3.5.3.15), encoded by HFBJIN_09930.

galactolipid biosynthesis I
- UDP-galactose + 1,2-Diacyl-sn-glycerol <=> UDP + MGDG in the cytosol. UDPgalactose:1,2-diacylglycerol 3-beta-D-galactosyltransferase (EC 2.4.1.46), encoded by HFBJIN_02280.

i antigen and I antigen biosynthesis
- UDP-N-acetylglucosamine + beta-D-Galactosyl-1,4-N-acetyl-D-glucosaminyl-R <=> UDP + N-Acetyl-beta-D-glucosaminyl-1,6-beta-D-galactosyl-1,4-N-acetyl-D- glucosaminyl-R in the cytosol. UDP-N-acetyl-D-glucosamine:beta-D-galactosyl-1,4-N-acetyl-D-glucosaminide beta-1,6-N-acetyl-D-glucosaminyltransferase (EC 2.4.1.150), encoded by HFBJIN_21795.

starch degradation IV
- H2O + Cyclomaltodextrin <=> Maltodextrin in the cytosol. Cyclomaltodextrin dextrin-hydrolase (decyclizing) (EC 3.2.1.54, 3.2.1.12, 3.2.1.13), encoded by HFBJIN_25095.

diphthamide biosynthesis I (archaea)
- NH3 + ATP + Diphthine => Phosphate + H+ + ADP + Diphthamide in the cytosol. Diphthine:ammonia ligase (ADP-forming) (EC 6.3.1.14, 6.3.2.22), encoded by HFBJIN_07110.

diphthamide biosynthesis II (eukaryotes)
- NH3 + ATP + Diphthine => Phosphate + H+ + ADP + Diphthamide in the cytosol. Diphthine:ammonia ligase (ADP-forming) (EC 6.3.1.14, 6.3.2.22), encoded by HFBJIN_07110.

L-selenocysteine biosynthesis I (bacteria)
- ATP + L-Serine + tRNA(Ser) <=> PPi + 2 H+ + AMP + L-Seryl-tRNA(Ser) in the cytosol. L-Serine:tRNA(Ser) ligase (AMP-forming) (EC 6.1.1.11), encoded by HFBJIN_07720.

L-selenocysteine biosynthesis II (archaea and eukaryotes)
- ATP + L-Serine + tRNA(Ser) <=> PPi + 2 H+ + AMP + L-Seryl-tRNA(Ser) in the cytosol. L-Serine:tRNA(Ser) ligase (AMP-forming) (EC 6.1.1.11), encoded by HFBJIN_07720.

queuosine biosynthesis
- Base Q + tRNA guanine <=> H+ + Guanine + tRNA queuine in the cytosol. tRNA-guanine:queuine tRNA-ribosyltransferase (EC 2.4.2.29), encoded by HFBJIN_08310.

queuosine biosynthesis III (queuosine salvage)
- Base Q + tRNA guanine <=> H+ + Guanine + tRNA queuine in the cytosol. tRNA-guanine:queuine tRNA-ribosyltransferase (EC 2.4.2.29), encoded by HFBJIN_08310.

L-cysteine biosynthesis II (tRNA-dependent)
- H2O + N-Substituted aminoacyl-tRNA <=> H+ + tRNA + N-Substituted amino acid in the cytosol. Aminoacyl-tRNA aminoacylhydrolase (EC 3.1.1.29), encoded by HFBJIN_00475.

nitrogen fixation I (ferredoxin)
- 16 H2O + 16 ATP + 8 Reducedferredoxin + N2 => 16 Phosphate + 6 H+ + 2 NH3 + 16 ADP + 8 Oxidizedferredoxin + H2 in the cytosol. reduced ferredoxin:dinitrogen oxidoreductase (ATP-hydrolysing) (EC 1.18.6.1), encoded by (HFBJIN_10410 or HFBJIN_10420) and (HFBJIN_10415 or HFBJIN_10425).
- 8 H2O + 8 ATP + Ethyne + 4 Reducedferredoxin => 8 Phosphate + 4 H+ + 8 ADP + 4 Oxidizedferredoxin + H2 + Ethylene in the cytosol. reduced ferredoxin:acetylene oxidoreductase (ATP-hydrolysing) (EC 1.18.6.1), encoded by (HFBJIN_10410 or HFBJIN_10420) and (HFBJIN_10415 or HFBJIN_10425).

nitrogen fixation II (flavodoxin)
- 16 H2O + 16 ATP + N2 + 4 Reduced flavodoxin => 16 Phosphate + 18 H+ + 2 NH3 + 16 ADP + H2 + 4 Oxidized flavodoxin in the cytosol. Reduced flavodoxin:dinitrogen oxidoreductase (ATP-hydrolysing) (EC 1.19.6.1), encoded by (HFBJIN_10410 or HFBJIN_10420) and (HFBJIN_10415 or HFBJIN_10425).

phospholipid remodeling (phosphatidylcholine, yeast)
- 1,2-Diacyl-sn-glycerol + Phospholipid <=> Triglyceride + Lysophospholipid in the cytosol. Phospholipid:1,2-diacyl-sn-glycerol O-acyltransferase (EC 2.3.1.158), encoded by HFBJIN_05595.

diacylglycerol and triacylglycerol biosynthesis
- 1,2-Diacyl-sn-glycerol + Phospholipid <=> Triglyceride + Lysophospholipid in the cytosol. Phospholipid:1,2-diacyl-sn-glycerol O-acyltransferase (EC 2.3.1.158), encoded by HFBJIN_05595.

atrazine degradation III
- H2O + Atrazine <=> H+ + Hydroxyatrazine + Cl- in the cytosol. Atrazine chlorohydrolase (EC 3.8.1.8), encoded by HFBJIN_10760.

polymyxin resistance
- L-Glutamate + UDP-L-Ara4O <=> 2-Oxoglutarate + UDP-L-Ara4N in the cytosol. rxn07474 (EC 2.6.1.92, 2.6.1.87), encoded by HFBJIN_20995 or HFBJIN_23920.
- H+ + Undecaprenylphosphate + UDP-L-Ara4FN <=> UDP + Undecaprenyl phosphate alpha-L-Ara4FN in the cytosol. UDP-4-deoxy-4-formamido-L-arabinose:undecaprenyl-phosphate 4-deoxy-4-formamido-L-arabinosyltransferase (EC 2.4.2.53, 2.7.8.30), encoded by HFBJIN_24175.

L-ascorbate biosynthesis I (L-galactose pathway)
- NAD + L-Galactose <=> H+ + NADH + L-Galactono-1,4-lactone in the cytosol. L-galactose:NAD+ 1-oxidoreductase (EC 1.1.1.316), encoded by HFBJIN_04235.

enterobacterial common antigen biosynthesis
- UDP-N-acetylglucosamine + Undecaprenylphosphate <=> UMP + Undecaprenyl diphospho N-acetyl-glucosamine in the cytosol. UDP-N-acetyl-D-glucosamine:undecaprenyl-phosphate N-acetyl-D-glucosamine phosphotransferase (EC 2.7.8.33), encoded by HFBJIN_07560.

H. pylori 26695 O-antigen biosynthesis
- UDP-N-acetylglucosamine + Undecaprenylphosphate <=> UMP + Undecaprenyl diphospho N-acetyl-glucosamine in the cytosol. UDP-N-acetyl-D-glucosamine:undecaprenyl-phosphate N-acetyl-D-glucosamine phosphotransferase (EC 2.7.8.33), encoded by HFBJIN_07560.

Escherichia coli serotype O:86 O antigen biosynthesis
- UDP-N-acetylglucosamine + Undecaprenylphosphate <=> UMP + Undecaprenyl diphospho N-acetyl-glucosamine in the cytosol. UDP-N-acetyl-D-glucosamine:undecaprenyl-phosphate N-acetyl-D-glucosamine phosphotransferase (EC 2.7.8.33), encoded by HFBJIN_07560.

Escherichia coli serotype O:104 O antigen biosynthesis
- UDP-N-acetylglucosamine + Undecaprenylphosphate <=> UMP + Undecaprenyl diphospho N-acetyl-glucosamine in the cytosol. UDP-N-acetyl-D-glucosamine:undecaprenyl-phosphate N-acetyl-D-glucosamine phosphotransferase (EC 2.7.8.33), encoded by HFBJIN_07560.

Escherichia coli serotype O:9a O antigen biosynthesis
- UDP-N-acetylglucosamine + Undecaprenylphosphate <=> UMP + Undecaprenyl diphospho N-acetyl-glucosamine in the cytosol. UDP-N-acetyl-D-glucosamine:undecaprenyl-phosphate N-acetyl-D-glucosamine phosphotransferase (EC 2.7.8.33), encoded by HFBJIN_07560.

Escherichia coli serotype O:77/Salmonella enterica serotype O:6,14 O antigen biosynthesis
- UDP-N-acetylglucosamine + Undecaprenylphosphate <=> UMP + Undecaprenyl diphospho N-acetyl-glucosamine in the cytosol. UDP-N-acetyl-D-glucosamine:undecaprenyl-phosphate N-acetyl-D-glucosamine phosphotransferase (EC 2.7.8.33), encoded by HFBJIN_07560.

Salmonella enterica serotype O:18 O antigen biosynthesis
- UDP-N-acetylglucosamine + Undecaprenylphosphate <=> UMP + Undecaprenyl diphospho N-acetyl-glucosamine in the cytosol. UDP-N-acetyl-D-glucosamine:undecaprenyl-phosphate N-acetyl-D-glucosamine phosphotransferase (EC 2.7.8.33), encoded by HFBJIN_07560.

Salmonella enterica serotype O:6,7 O antigen biosynthesis
- UDP-N-acetylglucosamine + Undecaprenylphosphate <=> UMP + Undecaprenyl diphospho N-acetyl-glucosamine in the cytosol. UDP-N-acetyl-D-glucosamine:undecaprenyl-phosphate N-acetyl-D-glucosamine phosphotransferase (EC 2.7.8.33), encoded by HFBJIN_07560.

Escherichia coli serotype O:15 O antigen biosynthesis
- UDP-N-acetylglucosamine + Undecaprenylphosphate <=> UMP + Undecaprenyl diphospho N-acetyl-glucosamine in the cytosol. UDP-N-acetyl-D-glucosamine:undecaprenyl-phosphate N-acetyl-D-glucosamine phosphotransferase (EC 2.7.8.33), encoded by HFBJIN_07560.

Escherichia coli serotype O:7 O antigen biosynthesis
- UDP-N-acetylglucosamine + Undecaprenylphosphate <=> UMP + Undecaprenyl diphospho N-acetyl-glucosamine in the cytosol. UDP-N-acetyl-D-glucosamine:undecaprenyl-phosphate N-acetyl-D-glucosamine phosphotransferase (EC 2.7.8.33), encoded by HFBJIN_07560.

Escherichia coli serotype O:8 O antigen biosynthesis
- UDP-N-acetylglucosamine + Undecaprenylphosphate <=> UMP + Undecaprenyl diphospho N-acetyl-glucosamine in the cytosol. UDP-N-acetyl-D-glucosamine:undecaprenyl-phosphate N-acetyl-D-glucosamine phosphotransferase (EC 2.7.8.33), encoded by HFBJIN_07560.

Escherichia coli serotype O:55/Salmonella enterica serotype O:50 O antigen biosynthesis
- UDP-N-acetylglucosamine + Undecaprenylphosphate <=> UMP + Undecaprenyl diphospho N-acetyl-glucosamine in the cytosol. UDP-N-acetyl-D-glucosamine:undecaprenyl-phosphate N-acetyl-D-glucosamine phosphotransferase (EC 2.7.8.33), encoded by HFBJIN_07560.

Escherichia coli serotype O:56 O antigen biosynthesis
- UDP-N-acetylglucosamine + Undecaprenylphosphate <=> UMP + Undecaprenyl diphospho N-acetyl-glucosamine in the cytosol. UDP-N-acetyl-D-glucosamine:undecaprenyl-phosphate N-acetyl-D-glucosamine phosphotransferase (EC 2.7.8.33), encoded by HFBJIN_07560.

Escherichia coli serotype O:107 O antigen biosynthesis
- UDP-N-acetylglucosamine + Undecaprenylphosphate <=> UMP + Undecaprenyl diphospho N-acetyl-glucosamine in the cytosol. UDP-N-acetyl-D-glucosamine:undecaprenyl-phosphate N-acetyl-D-glucosamine phosphotransferase (EC 2.7.8.33), encoded by HFBJIN_07560.

Escherichia coli serotype O:117 O antigen biosynthesis
- UDP-N-acetylglucosamine + Undecaprenylphosphate <=> UMP + Undecaprenyl diphospho N-acetyl-glucosamine in the cytosol. UDP-N-acetyl-D-glucosamine:undecaprenyl-phosphate N-acetyl-D-glucosamine phosphotransferase (EC 2.7.8.33), encoded by HFBJIN_07560.

Escherichia coli serotype O:111/Salmonella enterica serotype O:35 O antigen biosynthesis
- UDP-N-acetylglucosamine + Undecaprenylphosphate <=> UMP + Undecaprenyl diphospho N-acetyl-glucosamine in the cytosol. UDP-N-acetyl-D-glucosamine:undecaprenyl-phosphate N-acetyl-D-glucosamine phosphotransferase (EC 2.7.8.33), encoded by HFBJIN_07560.

Escherichia coli serotype O:128 O antigen biosynthesis
- UDP-N-acetylglucosamine + Undecaprenylphosphate <=> UMP + Undecaprenyl diphospho N-acetyl-glucosamine in the cytosol. UDP-N-acetyl-D-glucosamine:undecaprenyl-phosphate N-acetyl-D-glucosamine phosphotransferase (EC 2.7.8.33), encoded by HFBJIN_07560.

Escherichia coli serotype O:157/Salmonella enterica serotype O:30 O antigen biosynthesis
- UDP-N-acetylglucosamine + Undecaprenylphosphate <=> UMP + Undecaprenyl diphospho N-acetyl-glucosamine in the cytosol. UDP-N-acetyl-D-glucosamine:undecaprenyl-phosphate N-acetyl-D-glucosamine phosphotransferase (EC 2.7.8.33), encoded by HFBJIN_07560.

Escherichia coli serotype O:152 O antigen biosynthesis
- UDP-N-acetylglucosamine + Undecaprenylphosphate <=> UMP + Undecaprenyl diphospho N-acetyl-glucosamine in the cytosol. UDP-N-acetyl-D-glucosamine:undecaprenyl-phosphate N-acetyl-D-glucosamine phosphotransferase (EC 2.7.8.33), encoded by HFBJIN_07560.

Salmonella enterica serotype O:13 O antigen biosynthesis
- UDP-N-acetylglucosamine + Undecaprenylphosphate <=> UMP + Undecaprenyl diphospho N-acetyl-glucosamine in the cytosol. UDP-N-acetyl-D-glucosamine:undecaprenyl-phosphate N-acetyl-D-glucosamine phosphotransferase (EC 2.7.8.33), encoded by HFBJIN_07560.

Escherichia coli serotype O:127 O antigen biosynthesis
- UDP-N-acetylglucosamine + Undecaprenylphosphate <=> UMP + Undecaprenyl diphospho N-acetyl-glucosamine in the cytosol. UDP-N-acetyl-D-glucosamine:undecaprenyl-phosphate N-acetyl-D-glucosamine phosphotransferase (EC 2.7.8.33), encoded by HFBJIN_07560.

Shigella boydii serotype 6 O antigen biosynthesis
- UDP-N-acetylglucosamine + Undecaprenylphosphate <=> UMP + Undecaprenyl diphospho N-acetyl-glucosamine in the cytosol. UDP-N-acetyl-D-glucosamine:undecaprenyl-phosphate N-acetyl-D-glucosamine phosphotransferase (EC 2.7.8.33), encoded by HFBJIN_07560.

Escherichia coli serotype O:169 O antigen biosynthesis
- UDP-N-acetylglucosamine + Undecaprenylphosphate <=> UMP + Undecaprenyl diphospho N-acetyl-glucosamine in the cytosol. UDP-N-acetyl-D-glucosamine:undecaprenyl-phosphate N-acetyl-D-glucosamine phosphotransferase (EC 2.7.8.33), encoded by HFBJIN_07560.

Escherichia coli serotype O:183/Shigella boydii serotype O:10 O antigen biosynthesis
- UDP-N-acetylglucosamine + Undecaprenylphosphate <=> UMP + Undecaprenyl diphospho N-acetyl-glucosamine in the cytosol. UDP-N-acetyl-D-glucosamine:undecaprenyl-phosphate N-acetyl-D-glucosamine phosphotransferase (EC 2.7.8.33), encoded by HFBJIN_07560.

Escherichia coli serotype O:21/Salmonella enterica serotype O:38 O antigen biosynthesis
- UDP-N-acetylglucosamine + Undecaprenylphosphate <=> UMP + Undecaprenyl diphospho N-acetyl-glucosamine in the cytosol. UDP-N-acetyl-D-glucosamine:undecaprenyl-phosphate N-acetyl-D-glucosamine phosphotransferase (EC 2.7.8.33), encoded by HFBJIN_07560.

Salmonella enterica serotype O:39 O antigen biosynthesis
- UDP-N-acetylglucosamine + Undecaprenylphosphate <=> UMP + Undecaprenyl diphospho N-acetyl-glucosamine in the cytosol. UDP-N-acetyl-D-glucosamine:undecaprenyl-phosphate N-acetyl-D-glucosamine phosphotransferase (EC 2.7.8.33), encoded by HFBJIN_07560.

Escherichia coli serotype O:71/Salmonella enterica serotype O:28ac O antigen biosynthesis
- UDP-N-acetylglucosamine + Undecaprenylphosphate <=> UMP + Undecaprenyl diphospho N-acetyl-glucosamine in the cytosol. UDP-N-acetyl-D-glucosamine:undecaprenyl-phosphate N-acetyl-D-glucosamine phosphotransferase (EC 2.7.8.33), encoded by HFBJIN_07560.

Escherichia coli serotype O:51/Salmonella enterica serotype O:57 O antigen biosynthesis
- UDP-N-acetylglucosamine + Undecaprenylphosphate <=> UMP + Undecaprenyl diphospho N-acetyl-glucosamine in the cytosol. UDP-N-acetyl-D-glucosamine:undecaprenyl-phosphate N-acetyl-D-glucosamine phosphotransferase (EC 2.7.8.33), encoded by HFBJIN_07560.

Escherichia coli serotype O:177 O antigen biosynthesis
- UDP-N-acetylglucosamine + Undecaprenylphosphate <=> UMP + Undecaprenyl diphospho N-acetyl-glucosamine in the cytosol. UDP-N-acetyl-D-glucosamine:undecaprenyl-phosphate N-acetyl-D-glucosamine phosphotransferase (EC 2.7.8.33), encoded by HFBJIN_07560.

Escherichia coli serotype O:9 O antigen biosynthesis
- UDP-N-acetylglucosamine + Undecaprenylphosphate <=> UMP + Undecaprenyl diphospho N-acetyl-glucosamine in the cytosol. UDP-N-acetyl-D-glucosamine:undecaprenyl-phosphate N-acetyl-D-glucosamine phosphotransferase (EC 2.7.8.33), encoded by HFBJIN_07560.

Escherichia coli serotype O:2 O antigen biosynthesis
- UDP-N-acetylglucosamine + Undecaprenylphosphate <=> UMP + Undecaprenyl diphospho N-acetyl-glucosamine in the cytosol. UDP-N-acetyl-D-glucosamine:undecaprenyl-phosphate N-acetyl-D-glucosamine phosphotransferase (EC 2.7.8.33), encoded by HFBJIN_07560.

Escherichia coli serotype O:50 O antigen biosynthesis
- UDP-N-acetylglucosamine + Undecaprenylphosphate <=> UMP + Undecaprenyl diphospho N-acetyl-glucosamine in the cytosol. UDP-N-acetyl-D-glucosamine:undecaprenyl-phosphate N-acetyl-D-glucosamine phosphotransferase (EC 2.7.8.33), encoded by HFBJIN_07560.

Escherichia coli serotype O:149/Shigella boydii serotype O1 O antigen biosynthesis
- UDP-N-acetylglucosamine + Undecaprenylphosphate <=> UMP + Undecaprenyl diphospho N-acetyl-glucosamine in the cytosol. UDP-N-acetyl-D-glucosamine:undecaprenyl-phosphate N-acetyl-D-glucosamine phosphotransferase (EC 2.7.8.33), encoded by HFBJIN_07560.

Escherichia coli serotype O:52 O antigen biosynthesis
- UDP-N-acetylglucosamine + Undecaprenylphosphate <=> UMP + Undecaprenyl diphospho N-acetyl-glucosamine in the cytosol. UDP-N-acetyl-D-glucosamine:undecaprenyl-phosphate N-acetyl-D-glucosamine phosphotransferase (EC 2.7.8.33), encoded by HFBJIN_07560.

Escherichia coli serotype O:49 O antigen biosynthesis
- UDP-N-acetylglucosamine + Undecaprenylphosphate <=> UMP + Undecaprenyl diphospho N-acetyl-glucosamine in the cytosol. UDP-N-acetyl-D-glucosamine:undecaprenyl-phosphate N-acetyl-D-glucosamine phosphotransferase (EC 2.7.8.33), encoded by HFBJIN_07560.

glycogen biosynthesis II (from UDP-D-Glucose)
- branching glycogen => Glycogen in the cytosol. 1,4-alpha-glucan branching enzyme (glycogen -> bglycogen) (EC 2.4.1.18), encoded by HFBJIN_25110.
- Amylose <=> Glycogen in the cytosol. 1,4-alpha-glucan branching enzyme (EC 2.4.1.18), encoded by HFBJIN_25110.

2-O-alpha-mannosyl-D-glycerate degradation
- ATP + Glycerate => H+ + ADP + 2-Phospho-D-glycerate in the cytosol. ATP:(R)-glycerate 2-phosphotransferase (EC 2.7.1.31), encoded by HFBJIN_22815.

glycolate and glyoxylate degradation II
- Glycolate + Ubiquinone-8 => Glyoxalate + Ubiquinol-8 in the cytosol. Glycolate oxidase (EC 1.1.99.14), encoded by HFBJIN_01675 or HFBJIN_14925.
- H+ + FAD + Glycolate => Glyoxalate + FADH2 in the cytosol. Glycolate:(FAD) 2-oxidoreductase (EC 1.1.99.14), encoded by HFBJIN_01675 or HFBJIN_14925.

glycolate and glyoxylate degradation III
- Glycolate + Ubiquinone-8 => Glyoxalate + Ubiquinol-8 in the cytosol. Glycolate oxidase (EC 1.1.99.14), encoded by HFBJIN_01675 or HFBJIN_14925.
- H+ + FAD + Glycolate => Glyoxalate + FADH2 in the cytosol. Glycolate:(FAD) 2-oxidoreductase (EC 1.1.99.14), encoded by HFBJIN_01675 or HFBJIN_14925.

pyruvate to cytochrome bo oxidase electron transfer
- H2O + Pyruvate + Ubiquinone-8 => CO2 + Acetate + Ubiquinol-8 in the cytosol. pyruvic (cytochrome b1) dehydrogenase (EC 1.2.5.1, 1.2.2.2), encoded by HFBJIN_01280 or HFBJIN_13655 or HFBJIN_14845.

pyruvate to cytochrome bd oxidase electron transfer
- H2O + Pyruvate + Ubiquinone-8 => CO2 + Acetate + Ubiquinol-8 in the cytosol. pyruvic (cytochrome b1) dehydrogenase (EC 1.2.5.1, 1.2.2.2), encoded by HFBJIN_01280 or HFBJIN_13655 or HFBJIN_14845.

L-malate degradation I
- H+ + L-Malate => CO2 + L-Lactate in the cytosol. malolactic enzyme (EC 4.1.1.101), encoded by HFBJIN_20495 or HFBJIN_26290.

retinol biosynthesis
- NADP + Retinol <=> H+ + NADPH + Retinal in the cytosol. retinol: NADP+ oxidoreductase (EC 1.1.1.300), encoded by HFBJIN_15235.

the visual cycle I (vertebrates)
- NADP + Retinol <=> H+ + NADPH + Retinal in the cytosol. retinol: NADP+ oxidoreductase (EC 1.1.1.300), encoded by HFBJIN_15235.

4-toluenecarboxylate degradation
- H+ + O2 + NADH + phenazine-1-carboxylic acid <=> H2O + CO2 + NAD + 1-hydroxyphenazine in the cytosol. 1-hydroxyphenazine synthase (EC 1.3.8.13), encoded by HFBJIN_01725 or HFBJIN_10560 or HFBJIN_14920 or HFBJIN_23090 or HFBJIN_26130.

L-carnitine degradation I
- H+ + O2 + NADH + phenazine-1-carboxylic acid <=> H2O + CO2 + NAD + 1-hydroxyphenazine in the cytosol. 1-hydroxyphenazine synthase (EC 1.3.8.13), encoded by HFBJIN_01725 or HFBJIN_10560 or HFBJIN_14920 or HFBJIN_23090 or HFBJIN_26130.

citrate lyase activation
- H+ + O2 + NADH + phenazine-1-carboxylic acid <=> H2O + CO2 + NAD + 1-hydroxyphenazine in the cytosol. 1-hydroxyphenazine synthase (EC 1.3.8.13), encoded by HFBJIN_01725 or HFBJIN_10560 or HFBJIN_14920 or HFBJIN_23090 or HFBJIN_26130.

citrate degradation
- H+ + O2 + NADH + phenazine-1-carboxylic acid <=> H2O + CO2 + NAD + 1-hydroxyphenazine in the cytosol. 1-hydroxyphenazine synthase (EC 1.3.8.13), encoded by HFBJIN_01725 or HFBJIN_10560 or HFBJIN_14920 or HFBJIN_23090 or HFBJIN_26130.

momilactone A biosynthesis
- NAD + 3beta-Hydroxy-9beta-pimara-7,15-diene-19,6beta-olide <=> H+ + NADH + Momilactone A in the cytosol. 3beta-hydroxy-9beta-pimara-7,15-diene-19,6beta-olide:NAD+oxidoreductase (EC 1.1.1.295), encoded by HFBJIN_05060.
- NADP + 3beta-Hydroxy-9beta-pimara-7,15-diene-19,6beta-olide <=> H+ + NADPH + Momilactone A in the cytosol. 3beta-hydroxy-9beta-pimara-7,15-diene-19,6beta-olide:NADP+oxidoreductase (EC 1.1.1.295), encoded by HFBJIN_05060.

L-homomethionine biosynthesis
- L-Methionine + 2-Oxo acid <=> H+ + 4-methylthio 2-oxobutyrate + L-Amino acid in the cytosol. L-methionine:2-oxo-acid aminotransferase (EC 2.6.1.88), encoded by HFBJIN_21080 or HFBJIN_22180.

dimethylsulfoniopropanoate biosynthesis III (algae and phytoplankton)
- L-Methionine + 2-Oxo acid <=> H+ + 4-methylthio 2-oxobutyrate + L-Amino acid in the cytosol. L-methionine:2-oxo-acid aminotransferase (EC 2.6.1.88), encoded by HFBJIN_21080 or HFBJIN_22180.

conversion of succinate to propanoate
- H+ + L-methylmalonyl-CoA => CO2 + Propionyl-CoA in the cytosol. methylmalonyl-CoA carboxy-lyase (EC 4.1.1.9), encoded by HFBJIN_05830 or HFBJIN_20365.

CDP-archaeol biosynthesis
- NAD + DL-Glyceryl 1-phosphate <=> 2 H+ + NADH + Glycerone-phosphate in the cytosol. sn-Glycerol-1-phosphate:NAD 2-oxidoreductase (EC 1.1.1.261), encoded by HFBJIN_12320 or HFBJIN_13050 or HFBJIN_23290.
- NADP + DL-Glyceryl 1-phosphate <=> 2 H+ + NADPH + Glycerone-phosphate in the cytosol. sn-Glycerol-1-phosphate:NADP 2-oxidoreductase (EC 1.1.1.261), encoded by HFBJIN_12320 or HFBJIN_13050 or HFBJIN_23290.

C25,25 CDP-archaeol biosynthesis
- NAD + DL-Glyceryl 1-phosphate <=> 2 H+ + NADH + Glycerone-phosphate in the cytosol. sn-Glycerol-1-phosphate:NAD 2-oxidoreductase (EC 1.1.1.261), encoded by HFBJIN_12320 or HFBJIN_13050 or HFBJIN_23290.
- NADP + DL-Glyceryl 1-phosphate <=> 2 H+ + NADPH + Glycerone-phosphate in the cytosol. sn-Glycerol-1-phosphate:NADP 2-oxidoreductase (EC 1.1.1.261), encoded by HFBJIN_12320 or HFBJIN_13050 or HFBJIN_23290.

coenzyme B/coenzyme M regeneration I (methanophenazine-dependent)
- H2 + Methanophenazine => Dihydromethanophenazine in the cytosol. hydrogen:2-(2,3-dihydropentaprenyloxy)phenazine oxidoreductase (EC 1.12.98.3), encoded by HFBJIN_15655.
- 2 H+ [extracellular space] + Dihydromethanophenazine [cytosol] => 2 H+ [cytosol] + H2 [cytosol] + Methanophenazine [cytosol]. hydrogen:2-(2,3-dihydropentaprenyloxy)phenazine oxidoreductase  (chemiosmosis) (EC 1.12.98.3), encoded by HFBJIN_15655.

uracil degradation III
- H+ + NADPH + 3-Oxopropanoate => NADP + Hydracrylic acid in the cytosol. 3-hydroxypropionate:NADP+ oxidoreductase (EC 1.1.1.298), encoded by HFBJIN_22385.

hydrogen production I
- 3 H+ + NADH + 2 Reducedferredoxin => NAD + 2 Oxidizedferredoxin + 2 H2 in the cytosol. electron bifurcating hydrogenase (NAD, ferredoxin) (EC 1.12.1.4), encoded by HFBJIN_20880 and HFBJIN_20885.

tRNA splicing I
- H2O + ADP ribose 1''-phosphate => Phosphate + ADPribose in the cytosol. ADP-ribose 1''-phosphate phosphohydrolase (EC 3.1.3.84), no gene assigned.

iso-bile acids biosynthesis II
- NADP + Lithocholate <=> H+ + NADPH + 3-Oxo-5beta-cholanate in the cytosol. lithocholate dehydrogenase (EC 1.1.1.392), encoded by HFBJIN_05825 or HFBJIN_17465.
- NADP + Deoxycholate <=> H+ + NADPH + (5beta,12alpha)-12-hydroxy-3-oxocholan-24-oate in the cytosol. 3alpha-hydroxycholanate dehydrogenase (NADP+) utilizing DCA (EC 1.1.1.392), encoded by HFBJIN_05825 or HFBJIN_17465.

daidzin and daidzein degradation
- 2 (3R,4S)-tetrahydrodaidzein => H2O + Equol + (S)-4',7-dihydroxyisoflavanone in the cytosol. tetrahydrodaidzein reductase, encoded by HFBJIN_19330.

acetate formation from acetyl-CoA (succinate)
- Acetyl-CoA + Succinate <=> Acetate + Succinyl-CoA in the cytosol. RXN-8807 (EC 2.8.3.18), encoded by HFBJIN_10940.

L-alanine biosynthesis III
- L-Cysteine + a [ThiI sulfur-carrier protein]-L-cysteine => L-Alanine + a ThiI persulfide in the cytosol. RXN-9787 (EC 2.8.1.7), encoded by HFBJIN_03190 or HFBJIN_06210 or HFBJIN_07315 or HFBJIN_09560 or HFBJIN_13565 or HFBJIN_26370.
- 2 Reducedferredoxin + a ThiI persulfide + Adenylated-ThiS-Proteins => AMP + 2 Oxidizedferredoxin + a [ThiI sulfur-carrier protein]-L-cysteine + C-terminal Gly-NH-CH(2)-C(O)SH residue in the cytosol. RXN-9788 (EC 2.8.1.7), encoded by HFBJIN_03190 or HFBJIN_06210 or HFBJIN_07315 or HFBJIN_09560 or HFBJIN_13565 or HFBJIN_26370.

molybdopterin biosynthesis
- L-Cysteine + a [ThiI sulfur-carrier protein]-L-cysteine => L-Alanine + a ThiI persulfide in the cytosol. RXN-9787 (EC 2.8.1.7), encoded by HFBJIN_03190 or HFBJIN_06210 or HFBJIN_07315 or HFBJIN_09560 or HFBJIN_13565 or HFBJIN_26370.
- 2 Reducedferredoxin + a ThiI persulfide + Adenylated-ThiS-Proteins => AMP + 2 Oxidizedferredoxin + a [ThiI sulfur-carrier protein]-L-cysteine + C-terminal Gly-NH-CH(2)-C(O)SH residue in the cytosol. RXN-9788 (EC 2.8.1.7), encoded by HFBJIN_03190 or HFBJIN_06210 or HFBJIN_07315 or HFBJIN_09560 or HFBJIN_13565 or HFBJIN_26370.

[2Fe-2S] iron-sulfur cluster biosynthesis
- L-Cysteine + a [ThiI sulfur-carrier protein]-L-cysteine => L-Alanine + a ThiI persulfide in the cytosol. RXN-9787 (EC 2.8.1.7), encoded by HFBJIN_03190 or HFBJIN_06210 or HFBJIN_07315 or HFBJIN_09560 or HFBJIN_13565 or HFBJIN_26370.
- 2 Reducedferredoxin + a ThiI persulfide + Adenylated-ThiS-Proteins => AMP + 2 Oxidizedferredoxin + a [ThiI sulfur-carrier protein]-L-cysteine + C-terminal Gly-NH-CH(2)-C(O)SH residue in the cytosol. RXN-9788 (EC 2.8.1.7), encoded by HFBJIN_03190 or HFBJIN_06210 or HFBJIN_07315 or HFBJIN_09560 or HFBJIN_13565 or HFBJIN_26370.

tRNA-uridine 2-thiolation and selenation (bacteria)
- L-Cysteine + a [ThiI sulfur-carrier protein]-L-cysteine => L-Alanine + a ThiI persulfide in the cytosol. RXN-9787 (EC 2.8.1.7), encoded by HFBJIN_03190 or HFBJIN_06210 or HFBJIN_07315 or HFBJIN_09560 or HFBJIN_13565 or HFBJIN_26370.
- 2 Reducedferredoxin + a ThiI persulfide + Adenylated-ThiS-Proteins => AMP + 2 Oxidizedferredoxin + a [ThiI sulfur-carrier protein]-L-cysteine + C-terminal Gly-NH-CH(2)-C(O)SH residue in the cytosol. RXN-9788 (EC 2.8.1.7), encoded by HFBJIN_03190 or HFBJIN_06210 or HFBJIN_07315 or HFBJIN_09560 or HFBJIN_13565 or HFBJIN_26370.

bis(guanylyl molybdopterin) cofactor sulfurylation
- L-Cysteine + a [ThiI sulfur-carrier protein]-L-cysteine => L-Alanine + a ThiI persulfide in the cytosol. RXN-9787 (EC 2.8.1.7), encoded by HFBJIN_03190 or HFBJIN_06210 or HFBJIN_07315 or HFBJIN_09560 or HFBJIN_13565 or HFBJIN_26370.
- 2 Reducedferredoxin + a ThiI persulfide + Adenylated-ThiS-Proteins => AMP + 2 Oxidizedferredoxin + a [ThiI sulfur-carrier protein]-L-cysteine + C-terminal Gly-NH-CH(2)-C(O)SH residue in the cytosol. RXN-9788 (EC 2.8.1.7), encoded by HFBJIN_03190 or HFBJIN_06210 or HFBJIN_07315 or HFBJIN_09560 or HFBJIN_13565 or HFBJIN_26370.

cytidylyl molybdenum cofactor sulfurylation
- L-Cysteine + a [ThiI sulfur-carrier protein]-L-cysteine => L-Alanine + a ThiI persulfide in the cytosol. RXN-9787 (EC 2.8.1.7), encoded by HFBJIN_03190 or HFBJIN_06210 or HFBJIN_07315 or HFBJIN_09560 or HFBJIN_13565 or HFBJIN_26370.
- 2 Reducedferredoxin + a ThiI persulfide + Adenylated-ThiS-Proteins => AMP + 2 Oxidizedferredoxin + a [ThiI sulfur-carrier protein]-L-cysteine + C-terminal Gly-NH-CH(2)-C(O)SH residue in the cytosol. RXN-9788 (EC 2.8.1.7), encoded by HFBJIN_03190 or HFBJIN_06210 or HFBJIN_07315 or HFBJIN_09560 or HFBJIN_13565 or HFBJIN_26370.

INULIN-DEGRADATION
- H2O [cytosol] + ATP [cytosol] + (2,1-beta-D-fructan) [extracellular space] => Phosphate [cytosol] + H+ [cytosol] + ADP [cytosol] + (2,1-beta-D-fructan) [cytosol]. TRANS-RXNAVI-26732.ce.brachyexp.NYSTOSE_NYSTOSE, encoded by HFBJIN_20325 or HFBJIN_25250.
- 11 H2O + (2,1-beta-D-fructan) => D-Glucose + 11 D-Fructose in the cytosol. inulinase, intracellular (EC 3.2.1.7), encoded by HFBJIN_19785 or HFBJIN_19820.

choline degradation III
- Choline => Acetaldehyde + (CH3)3N in the cytosol. choline trimethylamine-lyase (acetaldehyde-forming) (EC 4.3.99.4), encoded by HFBJIN_01690 or HFBJIN_03950.

5,6-dimethylbenzimidazole biosynthesis II (anaerobic)
- NADH + S-Adenosyl-L-methionine + AIR => Phosphate + H+ + NH3 + NAD + Formate + L-Methionine + 5'-Deoxyadenosine + 5-hydroxybenzimidazole in the cytosol. 5-hydroxybenzimidazole synthase (EC 4.1.99.23), encoded by HFBJIN_22865.

PWY-8095
- NADH + S-Adenosyl-L-methionine + AIR => Phosphate + H+ + NH3 + NAD + Formate + L-Methionine + 5'-Deoxyadenosine + 5-hydroxybenzimidazole in the cytosol. 5-hydroxybenzimidazole synthase (EC 4.1.99.23), encoded by HFBJIN_22865.

PWY-8096
- NADH + S-Adenosyl-L-methionine + AIR => Phosphate + H+ + NH3 + NAD + Formate + L-Methionine + 5'-Deoxyadenosine + 5-hydroxybenzimidazole in the cytosol. 5-hydroxybenzimidazole synthase (EC 4.1.99.23), encoded by HFBJIN_22865.

PWY-8097
- NADH + S-Adenosyl-L-methionine + AIR => Phosphate + H+ + NH3 + NAD + Formate + L-Methionine + 5'-Deoxyadenosine + 5-hydroxybenzimidazole in the cytosol. 5-hydroxybenzimidazole synthase (EC 4.1.99.23), encoded by HFBJIN_22865.

brassinolide biosynthesis II
- NAD + Isolithocholate <=> H+ + NADH + 3-Oxo-5beta-cholanate in the cytosol. 3beta-hydroxycholanate 3-dehydrogenase (NAD+) forming isoLCA (EC 1.1.1.391), encoded by HFBJIN_05825 or HFBJIN_12485 or HFBJIN_19930.
- NAD + 3beta,12alpha-dihydroxy-5beta-cholan-24-oate <=> H+ + NADH + (5beta,12alpha)-12-hydroxy-3-oxocholan-24-oate in the cytosol. 3beta-hydroxycholanate 3-dehydrogenase (NAD+) forming isoDCA (EC 1.1.1.391), encoded by HFBJIN_05825 or HFBJIN_12485 or HFBJIN_19930.

brassinolide biosynthesis I
- NAD + Isolithocholate <=> H+ + NADH + 3-Oxo-5beta-cholanate in the cytosol. 3beta-hydroxycholanate 3-dehydrogenase (NAD+) forming isoLCA (EC 1.1.1.391), encoded by HFBJIN_05825 or HFBJIN_12485 or HFBJIN_19930.
- NAD + 3beta,12alpha-dihydroxy-5beta-cholan-24-oate <=> H+ + NADH + (5beta,12alpha)-12-hydroxy-3-oxocholan-24-oate in the cytosol. 3beta-hydroxycholanate 3-dehydrogenase (NAD+) forming isoDCA (EC 1.1.1.391), encoded by HFBJIN_05825 or HFBJIN_12485 or HFBJIN_19930.

sulfoquinovosyl diacylglycerides and sulfoquinovosyl glycerol degradation
- H2O + 1-(6-sulfo-alpha-D-quinovosyl)glycerol => Glycerol + 6-deoxy-6-sulfo-D-glucopyranose in the cytosol. sulfoquinovosidase (EC 3.2.1.199), encoded by HFBJIN_04320 or HFBJIN_07790.

sulfoquinovose degradation III
- 6-deoxy-6-sulfo-D-glucopyranose <=> 6-deoxy-6-sulfo-D-fructofuranose in the cytosol. sulfoquinovose isomerase (EC 5.3.1.31), no gene assigned.

sulfoquinovose degradation V
- 6-deoxy-6-sulfo-D-glucopyranose <=> 6-deoxy-6-sulfo-D-fructofuranose in the cytosol. sulfoquinovose isomerase (EC 5.3.1.31), no gene assigned.

NADP-RED-FD-NADH
- H+ + NADH + 2 NADP + 2 Reducedferredoxin => NAD + 2 NADPH + 2 Oxidizedferredoxin in the cytosol. Coupled NADP reduction via ferredoxin and NADH (Nfn) (EC 1.6.1.4), encoded by HFBJIN_03575 or HFBJIN_07935 or HFBJIN_11370.

NA-TRANSLOCATING-RNF
- H+ [cytosol] + NAD [cytosol] + 2 Reducedferredoxin [cytosol] + 2 Na+ [cytosol] => NADH [cytosol] + 2 Oxidizedferredoxin [cytosol] + 2 Na+ [extracellular space]. Na(+)-translocating ferredoxin:NAD(+) oxidoreductase complex, encoded by HFBJIN_12770 and HFBJIN_12775 and HFBJIN_12780 and HFBJIN_12785 and HFBJIN_12790 and HFBJIN_12795.

LDH-ETF-PWY
- 2 NAD + L-Lactate + 2 Reducedferredoxin => Pyruvate + 2 NADH + 2 Oxidizedferredoxin in the cytosol. LDH-Etf complex (electron bifurcating) (EC 1.3.1.110), encoded by (HFBJIN_01665 or HFBJIN_01730 or HFBJIN_10565) and (HFBJIN_01670 or HFBJIN_01735 or HFBJIN_10570) and (HFBJIN_01675 or HFBJIN_14925).
- 2 NAD + D-Lactate + 2 Reducedferredoxin => Pyruvate + 2 NADH + 2 Oxidizedferredoxin in the cytosol. LDH-Etf complex (electron bifurcating) (EC 1.3.1.110), encoded by (HFBJIN_01665 or HFBJIN_01730 or HFBJIN_10565) and (HFBJIN_01670 or HFBJIN_01735 or HFBJIN_10570) and (HFBJIN_01675 or HFBJIN_14925).

(1,4)-beta-D-xylan degradation
- 9 H2O + Xylan-b-1-4-e0 => 10 Xylose in the extracellular space. Extracellular xylooligosaccharide degradation (EC 3.2.1.37), encoded by HFBJIN_25465.

trehalose biosynthesis V
- H2O + Glycogen => Maltose + Amylotriose in the extracellular space. debranching enzyme, glycogen α-1,6-glucanohydrolase (EC 3.2.1.68), encoded by HFBJIN_12865.